Transport in an organism or community that the file does not name (part 3 of 4)
Subsystem of model_updatedBiggDatabase (BioSystemsUM/bit-analysis), a genome-scale metabolic model of an organism or community that the file does not name. It holds 824 reactions and 62 genes.
The model file names no subsystems; reactions are grouped by the subsystem or pathway that their identifiers have in BiGG, VMH, KEGG or MetaCyc, so a group may be only a fragment of its pathway.

420. atp c+h2o c+isetac p→adp c+h c+isetac c+pi c
   isetac p Isethionic acid [periplasm] + atp c ATP C10H12N5O13P3 [cytosol] + h2o c H2O H2O [cytosol] → pi c Phosphate [cytosol] + adp c ADP C10H12N5O10P2 [cytosol] + h c H+ [cytosol] + isetac c Isethionic acid [cytosol]

421. thmtp c→thmtp h
   thmtp c Thiamin triphosphate C12H16N4O10P3S [cytosol] → thmtp h Thiamin triphosphate C12H16N4O10P3S [chloroplast]

422. sucbz h⇌sucbz x
   sucbz h O-Succinylbenzoate [chloroplast] ⇌ sucbz x O-Succinylbenzoate [peroxisome/glyoxysome]

423. abt L e⇌
   abt L e L Arabinitol C5H12O5 [extracellular space] → abt__L_e_L Arabinitol C5H12O5_C5H12O5 [outside]

424. quin p⇌quin c
   quin p Quinate [periplasm] ⇌ quin c Quinate [cytosol]

425. fe2_e⇌
   fe2 e Fe2+ mitochondria [extracellular space] ⇌ fe2_e_Fe2+ mitochondria_Fe [outside]

426. crn m→crn c
   crn m L-Carnitine [mitochondria] → crn c L-Carnitine [cytosol]

427. nadh x→nadh c
   nadh x Nicotinamide adenine dinucleotide - reduced [peroxisome/glyoxysome] → nadh c Nicotinamide adenine dinucleotide - reduced [cytosol]

428. bilea_e⇌
   bilea e Bile acid C24H39O5 [extracellular space] → bilea_e_Bile acid C24H39O5_C24H39O5 [outside]

429. anth c⇌anth h
   anth c Anthranilate [cytosol] ⇌ anth h Anthranilate [chloroplast]

430. tag1619Z1601819Z h→tag1619Z1601819Z c
   tag1619Z1601819Z h Triacylglycerol (16:1(9Z)/16:0/18:1(9Z)) [chloroplast] → tag1619Z1601819Z c Triacylglycerol (16:1(9Z)/16:0/18:1(9Z)) [cytosol]

431. 3amba_e⇌
   3amba e 3 aminobutanoic acid C4H9NO2 [extracellular space] → 3amba_e_3 aminobutanoic acid C4H9NO2_C4H9NO2 [outside]

432. ribflv c←ribflv h
   ribflv h Riboflavin C17H20N4O6 [chloroplast] → ribflv c Riboflavin C17H20N4O6 [cytosol]

433. mops_e⇌
   mops e MOPS C7H14NO4S [extracellular space] → mops_e_MOPS C7H14NO4S_C7H14NO4S [outside]

434. h2o_e⇌
   h2o e H2O H2O [extracellular space] ⇌ h2o_e_H2O H2O_H2O [outside]

435. biliverd c→biliverd h
   biliverd c Biliverdin cytosol [cytosol] → biliverd h Biliverdin cytosol [chloroplast]

436. urate_e⇌
   urate e Urate C5H4N4O3 [extracellular space] ⇌ urate_e_Urate C5H4N4O3_C5H4N4O3 [outside]

437. 3c4mop c⇌3c4mop h
   3c4mop c 3-Carboxy-4-methyl-2-oxopentanoate [cytosol] ⇌ 3c4mop h 3-Carboxy-4-methyl-2-oxopentanoate [chloroplast]

438. ocdcea e→ocdcea p
   ocdcea e Octadecenoate (n-C18:1) [extracellular space] → ocdcea p Octadecenoate (n-C18:1) [periplasm]
   Genes: WP_004089318

439. salcn_e⇌
   salcn e Salicin C13H18O7 [extracellular space] → salcn_e_Salicin C13H18O7_C13H18O7 [outside]

440. thym_e⇌
   thym e Thymine C5H6N2O2 [extracellular space] → thym_e_Thymine C5H6N2O2_C5H6N2O2 [outside]

441. atp c+h2o c+tsul p→adp c+h c+pi c+tsul c, EC 3.6.3.25
   tsul p Thiosulfate [periplasm] + atp c ATP C10H12N5O13P3 [cytosol] + h2o c H2O H2O [cytosol] → pi c Phosphate [cytosol] + adp c ADP C10H12N5O10P2 [cytosol] + h c H+ [cytosol] + tsul c Thiosulfate [cytosol]
   Genes: WP_011097711 and WP_004090630 and WP_004090632

442. man1p_e⇌
   man1p e D-Mannose 1-phosphate [extracellular space] → man1p_e_D-Mannose 1-phosphate_C6H11O9P [outside]

443. madg_e⇌
   madg e Alpha Methyl D glucoside C7H14O6 [extracellular space] → madg_e_Alpha Methyl D glucoside C7H14O6_C7H14O6 [outside]

444. r5p_e⇌
   r5p e Alpha-D-Ribose 5-phosphate [extracellular space] → r5p_e_Alpha-D-Ribose 5-phosphate_C5H9O8P [outside]

445. atp c+h2o c+pa140 c→adp c+h c+pi c+pa140 p
   pa140 c 1,2-ditetradecanoyl-sn-glycerol 3-phosphate [cytosol] + atp c ATP C10H12N5O13P3 [cytosol] + h2o c H2O H2O [cytosol] → pi c Phosphate [cytosol] + adp c ADP C10H12N5O10P2 [cytosol] + h c H+ [cytosol] + pa140 p 1,2-ditetradecanoyl-sn-glycerol 3-phosphate [periplasm]
   Genes: WP_004090317 or WP_004089264

446. 3ntym_e⇌
   3ntym e 3 Nitrotyramine C8H15N2 [extracellular space] → 3ntym_e_3 Nitrotyramine C8H15N2_C8H15N2 [outside]

447. atp c+h2o c+thr L p→adp c+h c+pi c+thr L c
   thr L p L-Threonine [periplasm] + atp c ATP C10H12N5O13P3 [cytosol] + h2o c H2O H2O [cytosol] → pi c Phosphate [cytosol] + adp c ADP C10H12N5O10P2 [cytosol] + thr L c L-Threonine [cytosol] + h c H+ [cytosol]

448. subtilisin_e⇌
   subtilisin e Mature Bacillus subtilis subtilisin C1588H2486N436O518S6 [extracellular space] → subtilisin_e_Mature Bacillus subtilis subtilisin C1588H2486N436O518S6_C1588H2486N436O518S6 [outside]

449. atp c+h2o c+pe180 c→adp c+h c+pi c+pe180 p
   pe180 c Phosphatidylethanolamine (dioctadecanoyl, n-C18:0) [cytosol] + atp c ATP C10H12N5O13P3 [cytosol] + h2o c H2O H2O [cytosol] → pi c Phosphate [cytosol] + adp c ADP C10H12N5O10P2 [cytosol] + pe180 p Phosphatidylethanolamine (dioctadecanoyl, n-C18:0) [periplasm] + h c H+ [cytosol]
   Genes: WP_004090317 or WP_004089264

450. nac p→nac c
   nac p Nicotinate [periplasm] → nac c Nicotinate [cytosol]

451. atp c+h2o c+pe181 c→adp c+h c+pi c+pe181 p
   pe181 c Phosphatidylethanolamine (dioctadec-11-enoyl, n-C18:1) [cytosol] + atp c ATP C10H12N5O13P3 [cytosol] + h2o c H2O H2O [cytosol] → pi c Phosphate [cytosol] + adp c ADP C10H12N5O10P2 [cytosol] + h c H+ [cytosol] + pe181 p Phosphatidylethanolamine (dioctadec-11-enoyl, n-C18:1) [periplasm]
   Genes: WP_004090317 or WP_004089264

452. hexs_e⇌
   hexs e Hexanesulfonate C6H13O3S [extracellular space] → hexs_e_Hexanesulfonate C6H13O3S_C6H13O3S [outside]

453. udp h→udp c
   udp h UDP C9H11N2O12P2 [chloroplast] → udp c UDP C9H11N2O12P2 [cytosol]

454. crn m+lnlncgcrn c→crn c+lnlncgcrn m
   lnlncgcrn c Gamma-linolenyl carnitine [cytosol] + crn m L-Carnitine [mitochondria] → crn c L-Carnitine [cytosol] + lnlncgcrn m Gamma-linolenyl carnitine [mitochondria]

455. atp c+h2o c+ile L p→adp c+h c+ile L c+pi c
   atp c ATP C10H12N5O13P3 [cytosol] + h2o c H2O H2O [cytosol] + ile L p L-Isoleucine [periplasm] → pi c Phosphate [cytosol] + adp c ADP C10H12N5O10P2 [cytosol] + h c H+ [cytosol] + ile L c L-Isoleucine [cytosol]

456. 23ccmp_e⇌
   23ccmp e 2',3'-Cyclic CMP [extracellular space] → 23ccmp_e_2',3'-Cyclic CMP_C9H11N3O7P [outside]

457. pydx5p c⇌pydx5p h
   pydx5p c Pyridoxal 5'-phosphate [cytosol] ⇌ pydx5p h Pyridoxal 5'-phosphate [chloroplast]

458. hcys L c⇌hcys L m
   hcys L c L-Homocysteine [cytosol] ⇌ hcys L m L-Homocysteine [mitochondria]

459. dimp_e⇌
   dimp e DIMP C10H12N4O7P [extracellular space] → dimp_e_DIMP C10H12N4O7P_C10H11N4O7P [outside]

460. pac_e⇌
   pac e Phenylacetic acid [extracellular space] → pac_e_Phenylacetic acid_C8H7O2 [outside]

461. atp c+h2o c+pa161 c→adp c+h c+pi c+pa161 p
   pa161 c 1,2-dihexadec-9-enoyl-sn-glycerol 3-phosphate [cytosol] + atp c ATP C10H12N5O13P3 [cytosol] + h2o c H2O H2O [cytosol] → pi c Phosphate [cytosol] + adp c ADP C10H12N5O10P2 [cytosol] + h c H+ [cytosol] + pa161 p 1,2-dihexadec-9-enoyl-sn-glycerol 3-phosphate [periplasm]
   Genes: WP_004090317 or WP_004089264

462. glycogen e→glycogen c
   glycogen e Glycogen C6H10O5 [extracellular space] → glycogen c Glycogen C6H10O5 [cytosol]

463. orn L e⇌
   orn L e L Ornithine C5H13N2O2 [extracellular space] → orn__L_e_L Ornithine C5H13N2O2_C5H13N2O2 [outside] Closed in the default model.

464. 4hoxpac_e⇌
   4hoxpac e 4 Hydroxyphenylacetic acid C8H8O3 [extracellular space] → 4hoxpac_e_4 Hydroxyphenylacetic acid C8H8O3_C8H8O3 [outside]

465. fad c←fad h
   fad h Flavin adenine dinucleotide oxidized [chloroplast] → fad c Flavin adenine dinucleotide oxidized [cytosol]

466. atp c+h2o c+maltpt p→adp c+h c+maltpt c+pi c
   maltpt p Maltopentaose [periplasm] + atp c ATP C10H12N5O13P3 [cytosol] + h2o c H2O H2O [cytosol] → pi c Phosphate [cytosol] + adp c ADP C10H12N5O10P2 [cytosol] + h c H+ [cytosol] + maltpt c Maltopentaose [cytosol]

467. taur_e⇌
   taur e Taurine C2H7NO3S [extracellular space] → taur_e_Taurine C2H7NO3S_C2H7NO3S [outside]

468. dmpp h⇌dmpp c
   dmpp h Dimethylallyl diphosphate [chloroplast] ⇌ dmpp c Dimethylallyl diphosphate [cytosol]

469. tmao_e⇌
   tmao e Trimethylamine N-oxide [extracellular space] → tmao_e_Trimethylamine N-oxide_C3H9NO [outside]

470. ocdca h→ocdca c
   ocdca h Octadecanoate (n-C18:0) [chloroplast] → ocdca c Octadecanoate (n-C18:0) [cytosol]

471. crn m+pmtcrn c→crn c+pmtcrn m
   pmtcrn c L-Palmitoylcarnitine [cytosol] + crn m L-Carnitine [mitochondria] → crn c L-Carnitine [cytosol] + pmtcrn m L-Palmitoylcarnitine [mitochondria]

472. atp c+h2o c+pg181 c→adp c+h c+pi c+pg181 p
   pg181 c Phosphatidylglycerol (dioctadec-11-enoyl, n-C18:1) [cytosol] + atp c ATP C10H12N5O13P3 [cytosol] + h2o c H2O H2O [cytosol] → pi c Phosphate [cytosol] + adp c ADP C10H12N5O10P2 [cytosol] + h c H+ [cytosol] + pg181 p Phosphatidylglycerol (dioctadec-11-enoyl, n-C18:1) [periplasm]
   Genes: WP_004090317 or WP_004089264

473. atp c+h2o c+his L p→adp c+h c+his L c+pi c, EC 3.6.3.21
   his L p L-Histidine [periplasm] + atp c ATP C10H12N5O13P3 [cytosol] + h2o c H2O H2O [cytosol] → pi c Phosphate [cytosol] + adp c ADP C10H12N5O10P2 [cytosol] + h c H+ [cytosol] + his L c L-Histidine [cytosol]

474. utp c→utp h
   utp c UTP C9H11N2O15P3 [cytosol] → utp h UTP C9H11N2O15P3 [chloroplast]

475. atp c+h2o c+pe140 c→adp c+h c+pi c+pe140 p
   pe140 c Phosphatidylethanolamine (ditetradecanoyl, n-C14:0) [cytosol] + atp c ATP C10H12N5O13P3 [cytosol] + h2o c H2O H2O [cytosol] → pi c Phosphate [cytosol] + adp c ADP C10H12N5O10P2 [cytosol] + h c H+ [cytosol] + pe140 p Phosphatidylethanolamine (ditetradecanoyl, n-C14:0) [periplasm]
   Genes: WP_004090317 or WP_004089264

476. udcpo5_e⇌
   udcpo5 e Undecaprenyl diphosphate galactose-rhamnose-mannose-abequose-acetyl [extracellular space] → udcpo5_e_Undecaprenyl diphosphate galactose-rhamnose-mannose-abequose-acetyl_C81H134O25P2 [outside]

477. acgam1p_e⇌
   acgam1p e N-Acetyl-D-glucosamine 1-phosphate [extracellular space] → acgam1p_e_N-Acetyl-D-glucosamine 1-phosphate_C8H14NO9P [outside]

478. ala L his L e⇌
   ala L his L e Ala His C9H14N4O3 [extracellular space] → ala_L_his__L_e_Ala His C9H14N4O3_C9H14N4O3 [outside]

479. malt_e⇌
   malt e Maltose C12H22O11 [extracellular space] → malt_e_Maltose C12H22O11_C12H22O11 [outside]

480. gal bD e⇌
   gal bD e Beta D-Galactose [extracellular space] → gal_bD_e_Beta D-Galactose_C6H12O6 [outside]

481. ttdcea_e⇌
   ttdcea e Tetradecenoate (n-C14:1) [extracellular space] → ttdcea_e_Tetradecenoate (n-C14:1)_C14H25O2 [outside]

482. atp c+h2o c+maltttr p→adp c+h c+maltttr c+pi c
   maltttr p Maltotetraose [periplasm] + atp c ATP C10H12N5O13P3 [cytosol] + h2o c H2O H2O [cytosol] → maltttr c Maltotetraose [cytosol] + pi c Phosphate [cytosol] + adp c ADP C10H12N5O10P2 [cytosol] + h c H+ [cytosol]

483. atp c+h2o c+colipap p→adp c+h c+pi c+colipap e
   colipap p Core oligosaccharide lipid A diphosphate [periplasm] + atp c ATP C10H12N5O13P3 [cytosol] + h2o c H2O H2O [cytosol] → pi c Phosphate [cytosol] + adp c ADP C10H12N5O10P2 [cytosol] + h c H+ [cytosol] + colipap e Core oligosaccharide lipid A diphosphate [extracellular space]

484. colipap_e⇌
   colipap e Core oligosaccharide lipid A diphosphate [extracellular space] → colipap_e_Core oligosaccharide lipid A diphosphate_C176H303N2O103P5 [outside]

485. Larab_e⇌
   Larab e Alpha L Arabinan C15H24O12 [extracellular space] → Larab_e_Alpha L Arabinan C15H24O12_C15H24O12 [outside]

486. 4mop c⇌4mop h
   4mop c 4-Methyl-2-oxopentanoate [cytosol] ⇌ 4mop h 4-Methyl-2-oxopentanoate [chloroplast]

487. cbp c⇌cbp m
   cbp c Carbamoyl phosphate [cytosol] ⇌ cbp m Carbamoyl phosphate [mitochondria]

488. hmgcoa c⇌hmgcoa m
   hmgcoa c Hydroxymethylglutaryl CoA C27H39N7O20P3S [cytosol] ⇌ hmgcoa m Hydroxymethylglutaryl CoA C27H39N7O20P3S [mitochondria]

489. crn m+hd6912crn c→crn c+hd6912crn m
   crn m L-Carnitine [mitochondria] + hd6912crn c (6Z,9Z,12Z)-hexadecatrienoyl-l-carnitine [cytosol] → hd6912crn m (6Z,9Z,12Z)-hexadecatrienoyl-l-carnitine [mitochondria] + crn c L-Carnitine [cytosol]

490. atp c+h2o c+malttr e→adp c+h c+malttr c+pi c
   malttr e Maltotriose C18H32O16 [extracellular space] + atp c ATP C10H12N5O13P3 [cytosol] + h2o c H2O H2O [cytosol] → pi c Phosphate [cytosol] + adp c ADP C10H12N5O10P2 [cytosol] + h c H+ [cytosol] + malttr c Maltotriose C18H32O16 [cytosol]

491. atp c+h2o c+spmd p→adp c+h c+pi c+spmd c, EC 3.6.3.31
   atp c ATP C10H12N5O13P3 [cytosol] + h2o c H2O H2O [cytosol] + spmd p Spermidine [periplasm] → pi c Phosphate [cytosol] + adp c ADP C10H12N5O10P2 [cytosol] + h c H+ [cytosol] + spmd c Spermidine [cytosol]

492. g1p_e⇌
   g1p e D-Glucose 1-phosphate [extracellular space] → g1p_e_D-Glucose 1-phosphate_C6H11O9P [outside]

493. nadp m→nadp c
   nadp m Nicotinamide adenine dinucleotide phosphate [mitochondria] → nadp c Nicotinamide adenine dinucleotide phosphate [cytosol]

494. o2s_e⇌
   o2s e Superoxide anion [extracellular space] → o2s_e_Superoxide anion_O2 [outside]

495. ddca_e⇌
   ddca e Dodecanoate (n-C12:0) [extracellular space] → ddca_e_Dodecanoate (n-C12:0)_C12H23O2 [outside]

496. 4mop c⇌4mop m
   4mop c 4-Methyl-2-oxopentanoate [cytosol] ⇌ 4mop m 4-Methyl-2-oxopentanoate [mitochondria]

497. mi3p D c→mi3p D h
   mi3p D c 1D-myo-Inositol 3-phosphate [cytosol] → mi3p D h 1D-myo-Inositol 3-phosphate [chloroplast]

498. o2 c⇌o2 h
   o2 c O2 O2 [cytosol] ⇌ o2 h O2 O2 [chloroplast]

499. gly pro L e⇌
   gly pro L e Gly pro L C7H12N2O3 [extracellular space] → gly_pro__L_e_Gly pro L C7H12N2O3_C7H12N2O3 [outside]

500. tcb e→tcb p
   tcb e Tricarballylate [extracellular space] → tcb p Tricarballylate [periplasm]

501. lipidA core e p⇌
   lipidA core e p 2 3 2'3' Tetrakis beta hydroxymyristoyl D glucosaminyl 1 6 beta D glucosamine 1 4' bisphosphate C68H126N2O23P2 [periplasm] → lipidA_core_e_p_2 3 2'3' Tetrakis beta hydroxymyristoyl D glucosaminyl 1 6 beta D glucosamine 1 4' bisphosphate C68H126N2O23P2_C68H126N2O23P2 [outside]

502. 2.0uaagmda c→2.0h c+2.0udcpdp c+murein5p5p p
   2 uaagmda c Undecaprenyl-diphospho-N-acetylmuramoyl-(N-acetylglucosamine)-L-ala-D-glu-meso-2,6-diaminopimeloyl-D-ala-D-ala [cytosol] → 2 h c H+ [cytosol] + murein5p5p p Two linked disacharide pentapeptide murein units (uncrosslinked, middle of chain) [periplasm] + 2 udcpdp c Undecaprenyl diphosphate [cytosol]
   Genes: WP_004088402 and WP_012382661

503. uaagmda c+murein5p5p p→h c+udcpdp c+murein5p5p5p p
   uaagmda c Undecaprenyl-diphospho-N-acetylmuramoyl-(N-acetylglucosamine)-L-ala-D-glu-meso-2,6-diaminopimeloyl-D-ala-D-ala [cytosol] + murein5p5p p Two linked disacharide pentapeptide murein units (uncrosslinked, middle of chain) [periplasm] → h c H+ [cytosol] + murein5p5p5p p Three linked disacharide pentapeptide murein units (uncrosslinked, middle of chain) [periplasm] + udcpdp c Undecaprenyl diphosphate [cytosol]
   Genes: WP_004088402 and WP_012382661

504. thmpp c→thmpp h
   thmpp c Thiamine diphosphate [cytosol] → thmpp h Thiamine diphosphate [chloroplast]

505. atp c+h2o c+mobd p→adp c+h c+mobd c+pi c, EC 3.6.3.29
   atp c ATP C10H12N5O13P3 [cytosol] + h2o c H2O H2O [cytosol] + mobd p Molybdate [periplasm] → pi c Phosphate [cytosol] + adp c ADP C10H12N5O10P2 [cytosol] + h c H+ [cytosol] + mobd c Molybdate [cytosol]
   Genes: WP_011097711 and WP_004090630 and WP_004090632

506. amylase_e⇌
   amylase e Mature Bacillus subtilis amylase C3040H4569N861O981S11 [extracellular space] → amylase_e_Mature Bacillus subtilis amylase C3040H4569N861O981S11_C3040H4569N861O981S11 [outside]

507. 2oxoadp m⇌2oxoadp c
   2oxoadp m 2 Oxoadipate C6H6O5 [mitochondria] ⇌ 2oxoadp c 2 Oxoadipate C6H6O5 [cytosol]

508. gua p⇌gua c
   gua p Guanine [periplasm] ⇌ gua c Guanine [cytosol]

509. dcmp_e⇌
   dcmp e DCMP C9H12N3O7P [extracellular space] → dcmp_e_DCMP C9H12N3O7P_C9H12N3O7P [outside]

510. hd6912ea h→hd6912ea c
   hd6912ea h (6Z,9Z,12Z)-hexadecatrienoate (C16:3) [chloroplast] → hd6912ea c (6Z,9Z,12Z)-hexadecatrienoate (C16:3) [cytosol]

511. atp c+h2o c+ethso3 p→adp c+ethso3 c+h c+pi c
   ethso3 p Ethanesulfonate [periplasm] + atp c ATP C10H12N5O13P3 [cytosol] + h2o c H2O H2O [cytosol] → ethso3 c Ethanesulfonate [cytosol] + pi c Phosphate [cytosol] + adp c ADP C10H12N5O10P2 [cytosol] + h c H+ [cytosol]

512. so3 c⇌so3 h
   so3 c Sulfite [cytosol] ⇌ so3 h Sulfite [chloroplast]

513. 12dgr160 p→12dgr160 c
   12dgr160 p 1,2-Diacyl-sn-glycerol (dihexadecanoyl, n-C16:0) [periplasm] → 12dgr160 c 1,2-Diacyl-sn-glycerol (dihexadecanoyl, n-C16:0) [cytosol]

514. ggl h⇌ggl c
   ggl h Galactosylglycerol C9H18O8 [chloroplast] ⇌ ggl c Galactosylglycerol C9H18O8 [cytosol]

515. atp c+colipa c+h2o c→adp c+h c+pi c+colipa p
   colipa c Core oligosaccharide lipid A [cytosol] + atp c ATP C10H12N5O13P3 [cytosol] + h2o c H2O H2O [cytosol] → pi c Phosphate [cytosol] + adp c ADP C10H12N5O10P2 [cytosol] + h c H+ [cytosol] + colipa p Core oligosaccharide lipid A [periplasm]
   Genes: WP_004090317 or WP_004089264

516. atp c+h2o c+colipa p→adp c+h c+pi c+colipa e
   colipa p Core oligosaccharide lipid A [periplasm] + atp c ATP C10H12N5O13P3 [cytosol] + h2o c H2O H2O [cytosol] → pi c Phosphate [cytosol] + adp c ADP C10H12N5O10P2 [cytosol] + colipa e Core oligosaccharide lipid A [extracellular space] + h c H+ [cytosol]

517. colipa_e⇌
   colipa e Core oligosaccharide lipid A [extracellular space] → colipa_e_Core oligosaccharide lipid A_C176H303N2O100P4 [outside]

518. gtp_e⇌
   gtp e GTP C10H12N5O14P3 [extracellular space] → gtp_e_GTP C10H12N5O14P3_C10H12N5O14P3 [outside]

519. hthbp c→hthbp m
   hthbp c 4a-Hydroxytetrahydrobiopterin [cytosol] → hthbp m 4a-Hydroxytetrahydrobiopterin [mitochondria]

520. thymd_e⇌
   thymd e Thymidine C10H14N2O5 [extracellular space] → thymd_e_Thymidine C10H14N2O5_C10H14N2O5 [outside]

521. fe3dhbzs_e⇌
   fe3dhbzs e Ferric 2,3-dihydroxybenzoylserine [extracellular space] → fe3dhbzs_e_Ferric 2,3-dihydroxybenzoylserine_C10H10NO6Fe [outside]

522. glyclt e→glyclt c
   glyclt e Glycolate C2H3O3 [extracellular space] → glyclt c Glycolate C2H3O3 [cytosol]

523. 3amp_e⇌
   3amp e 3 AMP C10H12N5O7P [extracellular space] → 3amp_e_3 AMP C10H12N5O7P_C10H12N5O7P [outside]

524. atp c+h2o c+arg L p→adp c+arg L c+h c+pi c, EC 3.6.3.21
   atp c ATP C10H12N5O13P3 [cytosol] + h2o c H2O H2O [cytosol] + arg L p L-Arginine [periplasm] → pi c Phosphate [cytosol] + adp c ADP C10H12N5O10P2 [cytosol] + h c H+ [cytosol] + arg L c L-Arginine [cytosol]

525. 3hoxpac_e⇌
   3hoxpac e 3 Hydroxyphenylacetic acid C8H8O3 [extracellular space] → 3hoxpac_e_3 Hydroxyphenylacetic acid C8H8O3_C8H8O3 [outside]

526. tmlys c⇌tmlys m
   tmlys c N6,N6,N6-Trimethyl-L-lysine [cytosol] ⇌ tmlys m N6,N6,N6-Trimethyl-L-lysine [mitochondria]

527. o2 e⇌o2 c
   o2 e O2 O2 [extracellular space] ⇌ o2 c O2 O2 [cytosol]

528. hdcea_e⇌
   hdcea e Hexadecenoate (n-C16:1) [extracellular space] → hdcea_e_Hexadecenoate (n-C16:1)_C16H29O2 [outside]

529. glyclt_e⇌
   glyclt e Glycolate C2H3O3 [extracellular space] → glyclt_e_Glycolate C2H3O3_C2H3O3 [outside]

530. imp_e⇌
   imp e IMP C10H11N4O8P [extracellular space] → imp_e_IMP C10H11N4O8P_C10H11N4O8P [outside]

531. na1 p+ser L p→na1 c+ser L c
   ser L p L-Serine [periplasm] + na1 p Sodium [periplasm] → na1 c Sodium [cytosol] + ser L c L-Serine [cytosol]
   Genes: WP_004088662

532. lcts_e⇌
   lcts e Lactose C12H22O11 [extracellular space] → lcts_e_Lactose C12H22O11_C12H22O11 [outside]

533. ocdca_e⇌
   ocdca e Octadecanoate (n-C18:0) [extracellular space] → ocdca_e_Octadecanoate (n-C18:0)_C18H35O2 [outside]

534. atp c+h2o c+pgp141 c→adp c+h c+pi c+pgp141 p
   pgp141 c Phosphatidylglycerophosphate (ditetradec-7-enoyl, n-C14:1) [cytosol] + atp c ATP C10H12N5O13P3 [cytosol] + h2o c H2O H2O [cytosol] → pi c Phosphate [cytosol] + adp c ADP C10H12N5O10P2 [cytosol] + h c H+ [cytosol] + pgp141 p Phosphatidylglycerophosphate (ditetradec-7-enoyl, n-C14:1) [periplasm]
   Genes: WP_004090317 or WP_004089264

535. h2o p+adocblp c→adocbl c+pi p
   adocblp c Adenosylcobalamin-phosphate [cytosol] + h2o p H2O H2O [periplasm] → adocbl c Adenosylcobalamin [cytosol] + pi p Phosphate [periplasm]
   Genes: WP_004572916

536. atp c+h2o c+pi p→adp c+h c+2.0pi c, EC 3.6.3.27
   atp c ATP C10H12N5O13P3 [cytosol] + h2o c H2O H2O [cytosol] + pi p Phosphate [periplasm] → 2 pi c Phosphate [cytosol] + adp c ADP C10H12N5O10P2 [cytosol] + h c H+ [cytosol]
   Genes: WP_004087507 and WP_004089270 and WP_004089219 and WP_004086093 and WP_004091068 and WP_004086092 and WP_004086094 and WP_011097998 and WP_004089839

537. atp c+h2o c+cyst L e→adp c+cyst L c+h c+pi c
   cyst L e L-Cystathionine [extracellular space] + atp c ATP C10H12N5O13P3 [cytosol] + h2o c H2O H2O [cytosol] → pi c Phosphate [cytosol] + adp c ADP C10H12N5O10P2 [cytosol] + h c H+ [cytosol] + cyst L c L-Cystathionine [cytosol]

538. atp c+gthrd c+h2o c→adp c+h c+pi c+gthrd p
   atp c ATP C10H12N5O13P3 [cytosol] + h2o c H2O H2O [cytosol] + gthrd c Reduced glutathione [cytosol] → pi c Phosphate [cytosol] + adp c ADP C10H12N5O10P2 [cytosol] + h c H+ [cytosol] + gthrd p Reduced glutathione [periplasm]
   Genes: WP_004090317 and WP_004089264

539. atp c+h2o c+asp L p→adp c+asp L c+h c+pi c, EC 3.6.3.21
   asp L p L-Aspartate [periplasm] + atp c ATP C10H12N5O13P3 [cytosol] + h2o c H2O H2O [cytosol] → pi c Phosphate [cytosol] + adp c ADP C10H12N5O10P2 [cytosol] + h c H+ [cytosol] + asp L c L-Aspartate [cytosol]

540. atp c+h2o c+asn L p→adp c+asn L c+h c+pi c
   asn L p L-Asparagine [periplasm] + atp c ATP C10H12N5O13P3 [cytosol] + h2o c H2O H2O [cytosol] → pi c Phosphate [cytosol] + adp c ADP C10H12N5O10P2 [cytosol] + h c H+ [cytosol] + asn L c L-Asparagine [cytosol]

541. na1 p+thr L p→na1 c+thr L c
   na1 p Sodium [periplasm] + thr L p L-Threonine [periplasm] → thr L c L-Threonine [cytosol] + na1 c Sodium [cytosol]
   Genes: WP_004088662

542. amp c⇌amp m
   amp c AMP C10H12N5O7P [cytosol] ⇌ amp m AMP C10H12N5O7P [mitochondria]

543. met L h→met L c
   met L h L-Methionine [chloroplast] → met L c L-Methionine [cytosol]

544. atp c+h2o c+glyb e→adp c+glyb c+h c+pi c
   glyb e Glycine betaine [extracellular space] + atp c ATP C10H12N5O13P3 [cytosol] + h2o c H2O H2O [cytosol] → pi c Phosphate [cytosol] + adp c ADP C10H12N5O10P2 [cytosol] + h c H+ [cytosol] + glyb c Glycine betaine [cytosol]

545. prolb_e⇌
   prolb e Proline betaine C7H13NO2 [extracellular space] → prolb_e_Proline betaine C7H13NO2_C7H13NO2 [outside]

546. tcynt m→tcynt c
   tcynt m Thiocyanate [mitochondria] → tcynt c Thiocyanate [cytosol]

547. tcynt c→tcynt e
   tcynt c Thiocyanate [cytosol] → tcynt e Thiocyanate [extracellular space]

548. tcynt_e⇌
   tcynt e Thiocyanate [extracellular space] → tcynt e Thiocyanate CNS [outside]

549. o2 c⇌o2 x
   o2 c O2 O2 [cytosol] ⇌ o2 x O2 O2 [peroxisome/glyoxysome]

550. ocdcea_e⇌
   ocdcea e Octadecenoate (n-C18:1) [extracellular space] → ocdcea_e_Octadecenoate (n-C18:1)_C18H33O2 [outside] Closed in the default model.

551. gly gln L e⇌
   gly gln L e Gly Gln C7H13N3O4 [extracellular space] → gly_gln__L_e_Gly Gln C7H13N3O4_C7H13N3O4 [outside]

552. 5mta c←5mta h
   5mta h 5-Methylthioadenosine [chloroplast] → 5mta c 5-Methylthioadenosine [cytosol]

553. 5mta c⇌5mta m
   5mta c 5-Methylthioadenosine [cytosol] ⇌ 5mta m 5-Methylthioadenosine [mitochondria]

554. 3cmp_e⇌
   3cmp e 3 CMP C9H12N3O8P [extracellular space] → 3cmp_e_3 CMP C9H12N3O8P_C9H12N3O8P [outside]

555. atp c+h2o c+salchs2fe p→adp c+h c+pi c+salchs2fe c
   salchs2fe p Salmochelin-S2-Fe-III [periplasm] + atp c ATP C10H12N5O13P3 [cytosol] + h2o c H2O H2O [cytosol] → pi c Phosphate [cytosol] + adp c ADP C10H12N5O10P2 [cytosol] + h c H+ [cytosol] + salchs2fe c Salmochelin-S2-Fe-III [cytosol]

556. slnt e→slnt c
   slnt e Selenite [extracellular space] → slnt c Selenite [cytosol]

557. crn m+lnlccrn c→crn c+lnlccrn m
   crn m L-Carnitine [mitochondria] + lnlccrn c Linoleyl carnitine [cytosol] → lnlccrn m Linoleyl carnitine [mitochondria] + crn c L-Carnitine [cytosol]

558. cysi L e⇌
   cysi L e L Cystine C6H12N2O4S2 [extracellular space] → cysi__L_e_L Cystine C6H12N2O4S2_C6H12N2O4S2 [outside]

559. atp c+h2o c+glyb p→adp c+glyb c+h c+pi c
   glyb p Glycine betaine [periplasm] + atp c ATP C10H12N5O13P3 [cytosol] + h2o c H2O H2O [cytosol] → pi c Phosphate [cytosol] + adp c ADP C10H12N5O10P2 [cytosol] + h c H+ [cytosol] + glyb c Glycine betaine [cytosol]

560. atp c+h2o c+met D p→adp c+h c+met D c+pi c
   met D p D-Methionine [periplasm] + atp c ATP C10H12N5O13P3 [cytosol] + h2o c H2O H2O [cytosol] → pi c Phosphate [cytosol] + adp c ADP C10H12N5O10P2 [cytosol] + h c H+ [cytosol] + met D c D-Methionine [cytosol]
   Genes: WP_011098262 and WP_004088203 and WP_004088205

561. 2obut c⇌2obut h
   2obut c 2-Oxobutanoate [cytosol] ⇌ 2obut h 2-Oxobutanoate [chloroplast]

562. o2 c⇌o2 m
   o2 c O2 O2 [cytosol] ⇌ o2 m O2 O2 [mitochondria]

563. atp c+h2o c+pg140 c→adp c+h c+pi c+pg140 p
   atp c ATP C10H12N5O13P3 [cytosol] + h2o c H2O H2O [cytosol] + pg140 c Phosphatidylglycerol (ditetradecanoyl, n-C14:0) [cytosol] → pi c Phosphate [cytosol] + adp c ADP C10H12N5O10P2 [cytosol] + h c H+ [cytosol] + pg140 p Phosphatidylglycerol (ditetradecanoyl, n-C14:0) [periplasm]
   Genes: WP_004090317 or WP_004089264

564. atp c+h2o c+pgp161 c→adp c+h c+pi c+pgp161 p
   pgp161 c Phosphatidylglycerophosphate (dihexadec-9-enoyl, n-C16:1) [cytosol] + atp c ATP C10H12N5O13P3 [cytosol] + h2o c H2O H2O [cytosol] → pi c Phosphate [cytosol] + adp c ADP C10H12N5O10P2 [cytosol] + h c H+ [cytosol] + pgp161 p Phosphatidylglycerophosphate (dihexadec-9-enoyl, n-C16:1) [periplasm]
   Genes: WP_004090317 or WP_004089264

565. tmndnc h→tmndnc c
   tmndnc h Timnodonic acid C20:5, n-3 [chloroplast] → tmndnc c Timnodonic acid C20:5, n-3 [cytosol]

566. metsox S L e⇌
   metsox S L e L-Methionine Sulfoxide [extracellular space] → metsox_S__L_e_L-Methionine Sulfoxide_C5H11NO3S [outside]

567. r1p c→r1p h
   r1p c Alpha-D-Ribose 1-phosphate [cytosol] → r1p h Alpha-D-Ribose 1-phosphate [chloroplast]

568. met L ala L e⇌
   met L ala L e Met L ala L C8H16N2O3S [extracellular space] → met_L_ala__L_e_Met L ala L C8H16N2O3S_C8H16N2O3S [outside]

569. no_e⇌
   no e Nitric oxide [extracellular space] → no_e_Nitric oxide_NO [outside]

570. atp c+h2o c+malt p→adp c+h c+malt c+pi c, EC 3.6.3.19
   malt p Maltose C12H22O11 [periplasm] + atp c ATP C10H12N5O13P3 [cytosol] + h2o c H2O H2O [cytosol] → pi c Phosphate [cytosol] + adp c ADP C10H12N5O10P2 [cytosol] + h c H+ [cytosol] + malt c Maltose C12H22O11 [cytosol]

571. thm h→thm c
   thm h Thiamin [chloroplast] → thm c Thiamin [cytosol]

572. dca_e⇌
   dca e Decanoate (n-C10:0) [extracellular space] → dca_e_Decanoate (n-C10:0)_C10H19O2 [outside]

573. crn m+ttdcrn c→crn c+ttdcrn m
   ttdcrn c Tetradecanoyl carnitine [cytosol] + crn m L-Carnitine [mitochondria] → ttdcrn m Tetradecanoyl carnitine [mitochondria] + crn c L-Carnitine [cytosol]

574. atp c+h2o c+ctbt e→adp c+ctbt c+h c+pi c
   ctbt e Crotonobetaine [extracellular space] + atp c ATP C10H12N5O13P3 [cytosol] + h2o c H2O H2O [cytosol] → pi c Phosphate [cytosol] + adp c ADP C10H12N5O10P2 [cytosol] + ctbt c Crotonobetaine [cytosol] + h c H+ [cytosol]

575. dhna x⇌dhna h
   dhna x 1,4-Dihydroxy-2-naphthoate [peroxisome/glyoxysome] ⇌ dhna h 1,4-Dihydroxy-2-naphthoate [chloroplast]

576. atp c+h2o c+lipa c→adp c+h c+pi c+lipa p
   lipa c KDO(2)-lipid (A) [cytosol] + atp c ATP C10H12N5O13P3 [cytosol] + h2o c H2O H2O [cytosol] → pi c Phosphate [cytosol] + adp c ADP C10H12N5O10P2 [cytosol] + h c H+ [cytosol] + lipa p KDO(2)-lipid (A) [periplasm]
   Genes: WP_004090317 or WP_004089264

577. atp c+h2o c+lipa p→adp c+h c+pi c+lipa e
   lipa p KDO(2)-lipid (A) [periplasm] + atp c ATP C10H12N5O13P3 [cytosol] + h2o c H2O H2O [cytosol] → pi c Phosphate [cytosol] + lipa e KDO(2)-lipid (A) [extracellular space] + adp c ADP C10H12N5O10P2 [cytosol] + h c H+ [cytosol]

578. lipa_e⇌
   lipa e KDO(2)-lipid (A) [extracellular space] → lipa_e_KDO(2)-lipid (A)_C110H196N2O39P2 [outside]

579. atp c+h2o c+lanth e→adp c+h c+pi c+lanth c
   lanth e Lanthionine C6H12N2O4S [extracellular space] + atp c ATP C10H12N5O13P3 [cytosol] + h2o c H2O H2O [cytosol] → pi c Phosphate [cytosol] + adp c ADP C10H12N5O10P2 [cytosol] + h c H+ [cytosol] + lanth c Lanthionine C6H12N2O4S [cytosol]

580. atp c+h2o c+leu L p→adp c+h c+leu L c+pi c
   atp c ATP C10H12N5O13P3 [cytosol] + h2o c H2O H2O [cytosol] + leu L p L-Leucine [periplasm] → pi c Phosphate [cytosol] + adp c ADP C10H12N5O10P2 [cytosol] + h c H+ [cytosol] + leu L c L-Leucine [cytosol]

581. ascb L c⇌ascb L m
   ascb L c L-Ascorbate [cytosol] ⇌ ascb L m L-Ascorbate [mitochondria]

582. srb L e⇌
   srb L e L Sorbose C6H12O6 [extracellular space] → srb__L_e_L Sorbose C6H12O6_C6H12O6 [outside]

583. lac D e⇌lac D c
   lac D e D-Lactate [extracellular space] ⇌ lac D c D-Lactate [cytosol]

584. lac D m⇌lac D c
   lac D m D-Lactate [mitochondria] ⇌ lac D c D-Lactate [cytosol]

585. atp c+h2o c+ferxa e→adp c+h c+pi c+ferxa c
   ferxa_e_Ferroxamine C25H46FeN6O8 [extracellular space] + atp c ATP C10H12N5O13P3 [cytosol] + h2o c H2O H2O [cytosol] → pi c Phosphate [cytosol] + adp c ADP C10H12N5O10P2 [cytosol] + h c H+ [cytosol] + ferxa_c_Ferroxamine C25H46FeN6O8 [cytosol]

586. atp c+h2o c+14glucan p→14glucan c+adp c+h c+pi c
   14glucan p 1,4-alpha-D-glucan [periplasm] + atp c ATP C10H12N5O13P3 [cytosol] + h2o c H2O H2O [cytosol] → pi c Phosphate [cytosol] + adp c ADP C10H12N5O10P2 [cytosol] + h c H+ [cytosol] + 14glucan c 1,4-alpha-D-glucan [cytosol]

587. dtmp_e⇌
   dtmp e DTMP C10H13N2O8P [extracellular space] → dtmp_e_DTMP C10H13N2O8P_C10H13N2O8P [outside]

588. arab D e⇌arab D c
   arab D e D Arabinose C5H10O5 [extracellular space] ⇌ arab D c D Arabinose C5H10O5 [cytosol]

589. 2obut c⇌2obut m
   2obut c 2-Oxobutanoate [cytosol] ⇌ 2obut m 2-Oxobutanoate [mitochondria]

590. ectoine_e⇌
   ectoine e Ectoine C6H12N2O2 [extracellular space] → ectoine_e_Ectoine C6H12N2O2_C6H12N2O2 [outside]

591. 12ppd R p⇌12ppd R c
   12ppd R p (R)-Propane-1,2-diol [periplasm] ⇌ 12ppd R c (R)-Propane-1,2-diol [cytosol]

592. melib_e⇌
   melib e Melibiose C12H22O11 [extracellular space] → melib_e_Melibiose C12H22O11_C12H22O11 [outside]

593. dms_e⇌
   dms e Dimethyl sulfide [extracellular space] → dms_e_Dimethyl sulfide_C2H6S [outside]

594. atp c+h2o c+chol e→adp c+chol c+h c+pi c
   atp c ATP C10H12N5O13P3 [cytosol] + h2o c H2O H2O [cytosol] + chol e Choline C5H14NO [extracellular space] → pi c Phosphate [cytosol] + adp c ADP C10H12N5O10P2 [cytosol] + h c H+ [cytosol] + chol c Choline C5H14NO [cytosol]

595. atp c+h2o c+pg180 c→adp c+h c+pi c+pg180 p
   pg180 c Phosphatidylglycerol (dioctadecanoyl, n-C18:0) [cytosol] + atp c ATP C10H12N5O13P3 [cytosol] + h2o c H2O H2O [cytosol] → pi c Phosphate [cytosol] + adp c ADP C10H12N5O10P2 [cytosol] + h c H+ [cytosol] + pg180 p Phosphatidylglycerol (dioctadecanoyl, n-C18:0) [periplasm]
   Genes: WP_004090317 or WP_004089264

596. atp c+h2o c+pg160 c→adp c+h c+pi c+pg160 p
   atp c ATP C10H12N5O13P3 [cytosol] + h2o c H2O H2O [cytosol] + pg160 c Phosphatidylglycerol (dihexadecanoyl, n-C16:0) [cytosol] → pi c Phosphate [cytosol] + adp c ADP C10H12N5O10P2 [cytosol] + h c H+ [cytosol] + pg160 p Phosphatidylglycerol (dihexadecanoyl, n-C16:0) [periplasm]
   Genes: WP_004090317 or WP_004089264

597. glyb_e⇌
   glyb e Glycine betaine [extracellular space] → glyb_e_Glycine betaine_C5H11NO2 [outside]

598. atp c+h2o c+orn p→adp c+h c+orn c+pi c, EC 3.6.3.21
   atp c ATP C10H12N5O13P3 [cytosol] + h2o c H2O H2O [cytosol] + orn p Ornithine [periplasm] → pi c Phosphate [cytosol] + adp c ADP C10H12N5O10P2 [cytosol] + h c H+ [cytosol] + orn c Ornithine [cytosol]

599. orn c⇌orn h
   orn c Ornithine [cytosol] ⇌ orn h Ornithine [chloroplast]

600. 23cgmp_e⇌
   23cgmp e 2',3'-Cyclic GMP [extracellular space] → 23cgmp_e_2',3'-Cyclic GMP_C10H11N5O7P [outside]

601. atp c+h2o c+pe161 c→adp c+h c+pi c+pe161 p
   pe161 c Phosphatidylethanolamine (dihexadec-9enoyl, n-C16:1) [cytosol] + atp c ATP C10H12N5O13P3 [cytosol] + h2o c H2O H2O [cytosol] → pi c Phosphate [cytosol] + adp c ADP C10H12N5O10P2 [cytosol] + h c H+ [cytosol] + pe161 p Phosphatidylethanolamine (dihexadec-9enoyl, n-C16:1) [periplasm]
   Genes: WP_004090317 or WP_004089264

602. atp c+h2o c+pe141 c→adp c+h c+pi c+pe141 p
   pe141 c Phosphatidylethanolamine (ditetradec-7-enoyl, n-C14:1) [cytosol] + atp c ATP C10H12N5O13P3 [cytosol] + h2o c H2O H2O [cytosol] → pi c Phosphate [cytosol] + pe141 p Phosphatidylethanolamine (ditetradec-7-enoyl, n-C14:1) [periplasm] + adp c ADP C10H12N5O10P2 [cytosol] + h c H+ [cytosol]
   Genes: WP_004090317 or WP_004089264

603. uppg3 h→uppg3 c
   uppg3 h Uroporphyrinogen III [chloroplast] → uppg3 c Uroporphyrinogen III [cytosol]

604. atp c+h2o c+malt e→adp c+h c+malt c+pi c, EC 3.6.3.19
   malt e Maltose C12H22O11 [extracellular space] + atp c ATP C10H12N5O13P3 [cytosol] + h2o c H2O H2O [cytosol] → pi c Phosphate [cytosol] + adp c ADP C10H12N5O10P2 [cytosol] + h c H+ [cytosol] + malt c Maltose C12H22O11 [cytosol]

605. galam_e⇌
   galam e D Galactosamine C6H13NO5 [extracellular space] → galam_e_D Galactosamine C6H13NO5_C6H13NO5 [outside]

606. atp c+h2o c+thiog e→adp c+h c+pi c+thiog c
   thiog e Thioglycolate C2H3O2S [extracellular space] + atp c ATP C10H12N5O13P3 [cytosol] + h2o c H2O H2O [cytosol] → pi c Phosphate [cytosol] + adp c ADP C10H12N5O10P2 [cytosol] + h c H+ [cytosol] + thiog c Thioglycolate C2H3O2S [cytosol]

607. galctr D e⇌
   galctr D e D Galactarate C6H8O8 [extracellular space] → galctr__D_e_D Galactarate C6H8O8_C6H8O8 [outside]

608. 3mop c⇌3mop h
   3mop c (S)-3-Methyl-2-oxopentanoate [cytosol] ⇌ 3mop h (S)-3-Methyl-2-oxopentanoate [chloroplast]

609. co h→co c
   co h Carbon monoxide [chloroplast] → co c Carbon monoxide [cytosol]

610. co c⇌co e
   co c Carbon monoxide [cytosol] ⇌ co e Carbon monoxide [extracellular space]

611. co_e⇌
   co e Carbon monoxide [extracellular space] → co_e_Carbon monoxide_CO [outside] Closed in the default model.

612. tag1819Z1619Z1819Z h→tag1819Z1619Z1819Z c
   tag1819Z1619Z1819Z h Triacylglycerol (18:1(9Z)/16:1(9Z)/18:1(9Z)) [chloroplast] → tag1819Z1619Z1819Z c Triacylglycerol (18:1(9Z)/16:1(9Z)/18:1(9Z)) [cytosol]

613. thbpt c⇌thbpt m
   thbpt c Tetrahydrobiopterin [cytosol] ⇌ thbpt m Tetrahydrobiopterin [mitochondria]

614. pphn c⇌pphn h
   pphn c Prephenate [cytosol] ⇌ pphn h Prephenate [chloroplast]

615. atp c+h2o c+Lcyst e→adp c+h c+pi c+Lcyst c
   Lcyst e L-Cysteate [extracellular space] + atp c ATP C10H12N5O13P3 [cytosol] + h2o c H2O H2O [cytosol] → pi c Phosphate [cytosol] + adp c ADP C10H12N5O10P2 [cytosol] + h c H+ [cytosol] + Lcyst c L-Cysteate [cytosol]

616. photon e→photon c
   photon e Light [extracellular space] → photon c Light [cytosol]

617. photon c→photon h
   photon c Light [cytosol] → photon h Light [chloroplast]

618. dump_e⇌
   dump e DUMP C9H11N2O8P [extracellular space] → dump_e_DUMP C9H11N2O8P_C9H11N2O8P [outside]

619. 0.343biomass pro c+0.023biomass pigm h+0.325biomass mem lipids c+0.052biomass tag c+0.005biomass dna c+0.037biomass rna c+0.215biomass carb c→biomass c
   0.023 biomass_pigm_h_Biomass: chlorophylls and pigments [chloroplast] + 0.343 biomass_pro_c_Biomass: proteins and amino acids [cytosol] + 0.325 biomass_mem_lipids_c_Biomass: membrane lipids [cytosol] + 0.005 biomass_dna_c_Biomass: DNA [cytosol] + 0.037 biomass_rna_c_Biomass: RNA [cytosol] + 0.052 biomass_tag_c_Biomass: Triacylglycerides [cytosol] + 0.215 biomass_carb_c_Biomass: carbohydrates [cytosol] → biomass_c_Biomass: total [cytosol]

620. urea_e⇌
   urea e Urea CH4N2O [extracellular space] → urea_e_Urea CH4N2O_CH4N2O [outside] Closed in the default model.

621. peng_e⇌
   peng e Penicillin G C16H18N2O4S [extracellular space] → peng_e_Penicillin G C16H18N2O4S_C16H18N2O4S [outside]

622. atp c+h2o c+taur p→adp c+h c+pi c+taur c, EC 3.6.3.36
   taur p Taurine C2H7NO3S [periplasm] + atp c ATP C10H12N5O13P3 [cytosol] + h2o c H2O H2O [cytosol] → pi c Phosphate [cytosol] + adp c ADP C10H12N5O10P2 [cytosol] + h c H+ [cytosol] + taur c Taurine C2H7NO3S [cytosol]

623. atp c+h2o c+cysi L p→adp c+h c+pi c+cysi L c, EC 3.6.3.21
   atp c ATP C10H12N5O13P3 [cytosol] + h2o c H2O H2O [cytosol] + cysi L p L Cystine C6H12N2O4S2 [periplasm] → pi c Phosphate [cytosol] + adp c ADP C10H12N5O10P2 [cytosol] + h c H+ [cytosol] + cysi L c L Cystine C6H12N2O4S2 [cytosol]

624. atp c+h2o c+fe3 p→adp c+fe3 c+h c+pi c, EC 3.6.3.30
   fe3 p Iron (Fe3+) [periplasm] + atp c ATP C10H12N5O13P3 [cytosol] + h2o c H2O H2O [cytosol] → pi c Phosphate [cytosol] + adp c ADP C10H12N5O10P2 [cytosol] + h c H+ [cytosol] + fe3 c Iron (Fe3+) [cytosol]

625. atp c+h2o c+ala L p→adp c+ala L c+h c+pi c
   ala L p L-Alanine [periplasm] + atp c ATP C10H12N5O13P3 [cytosol] + h2o c H2O H2O [cytosol] → pi c Phosphate [cytosol] + adp c ADP C10H12N5O10P2 [cytosol] + h c H+ [cytosol] + ala L c L-Alanine [cytosol]